Tryptophan metabolism - Staphylococcus aureus subsp. aureus SA957 (CA-MRSA)
KEGG pathway sauu00380
Organism: Staphylococcus aureus subsp. aureus SA957 (CA-MRSA) (Prokaryotes > Bacteria > Bacilli > Staphylococcus)
Projected from a reference pathway through KEGG orthologs, so not all of it need apply to this organism.
Class: Metabolism > Amino acid metabolism

Reactions
- 5-Hydroxy-L-tryptophan => Serotonin. 5-Hydroxy-L-tryptophan <=> Serotonin + CO2 (R02701, EC 4.1.1.28). Catalysed by aromatic-L-amino-acid/L-tryptophan decarboxylase: SA957_0062.
- L-Tryptophan => Tryptamine. L-Tryptophan <=> Tryptamine + CO2 (R00685, EC 4.1.1.105, 4.1.1.28). Catalysed by aromatic-L-amino-acid/L-tryptophan decarboxylase: SA957_0062.
- 3-Hydroxyanthranilate => Cinnavalininate. 2 3-Hydroxyanthranilate + 4 Oxygen <=> Cinnavalininate + 2 Superoxide + 2 Hydrogen peroxide + 2 H+ (R02670, EC 1.11.1.6). Catalysed by catalase: katA (SA957_1228).
- Indole-3-acetaldehyde => Indole-3-acetate. Indole-3-acetaldehyde + NAD+ + H2O <=> Indole-3-acetate + NADH + H+ (R02678, EC 1.2.1.3). Catalysed by aldehyde dehydrogenase (NAD+): SA957_0149, SA957_1965.
- 2-Oxoadipate => Glutaryl-CoA. 2-Oxoadipate + CoA + NAD+ <=> Glutaryl-CoA + CO2 + NADH + H+ (R01933, EC 1.2.1.-). Catalysed by dihydrolipoyl dehydrogenase: pdhD (SA957_0982), bfmBC (SA957_1473); 2-oxoglutarate dehydrogenase E2 component (dihydrolipoamide succinyltransferase): odhB (SA957_1303).
- Glutaryl-CoA => Crotonoyl-CoA. Glutaryl-CoA + Electron-transferring flavoprotein <=> Crotonoyl-CoA + Reduced electron-transferring flavoprotein + CO2 (R02488, EC 1.3.8.6). Catalysed by glutaryl-CoA dehydrogenase: fadD (SA957_0204).
- Acetoacetyl-CoA => Acetyl-CoA. 2 Acetyl-CoA <=> CoA + Acetoacetyl-CoA (R00238, EC 2.3.1.9). Catalysed by acetyl-CoA C-acetyltransferase: thl (SA957_0325), SA957_0531.
- 5-Hydroxykynurenine => 5-Hydroxykynurenamine. 5-Hydroxykynurenamine + CO2 <=> 5-Hydroxykynurenine (R04909, EC 4.1.1.28). Catalysed by aromatic-L-amino-acid/L-tryptophan decarboxylase: SA957_0062.
- 5-Hydroxyindoleacetaldehyde => 5-Hydroxyindoleacetate. 5-Hydroxyindoleacetaldehyde + NAD+ + H2O <=> 5-Hydroxyindoleacetate + H+ + NADH (R04903, EC 1.2.1.3). Catalysed by aldehyde dehydrogenase (NAD+): SA957_0149, SA957_1965.
